Biosynthesis of unsaturated fatty acids in Francisella tularensis subsp. mediasiatica (strain FSC147)
Subsystem of Path2Models BMID000000140947, a genome-scale metabolic model of Francisella tularensis subsp. mediasiatica (strain FSC147). It holds 8 reactions and 7 genes.
The model assigns no subsystems; reactions are grouped by the KEGG pathway of their KEGG reaction, so a group may be only a fragment of its pathway. Arrows are two-way because the pipeline did not curate directions.

1. R07765, EC 1.3.1.93
   H(+) + NADH(2-) + (2E)-Octadecenoyl-[acp] ⇌ Octadecanoyl-[acyl-carrier protein] + NAD(+)  (intracellular)
   Genes: FTM_1056
   KEGG R07765

2. Acyl-[acyl-carrier-protein],hydrogen-donor:oxygen oxidoreductase, EC 1.14.19.2
   Oleoyl-[acyl-carrier protein] + 2 H2O + an oxidized electron acceptor ⇌ Octadecanoyl-[acyl-carrier protein] + AH2 + dioxygen  (intracellular)
   Genes: FTM_0213
   KEGG R03370

3. steroyl-CoA,hydrogen-donor:oxygen oxidoreductase, EC 1.14.19.1
   2 H(+) + 2 ferrocytochrome b5 + stearoyl-CoA(4-) + dioxygen ⇌ 2 ferricytochrome b5 + 2 H2O + oleoyl-CoA(4-)  (intracellular)
   Genes: FTM_0213
   KEGG R02222

4. R07764, EC 4.2.1.134
   H2O + (2E)-Octadecenoyl-[acp] ⇌ 3-Hydroxyoctadecanoyl-[acp]  (intracellular)
   Genes: FTM_0328
   KEGG R07764

5. R07763, EC 1.1.1.100
   H(+) + 3-Oxostearoyl-[acp] + NADPH ⇌ 3-Hydroxyoctadecanoyl-[acp] + NADP(+)  (intracellular)
   Genes: FTM_0648
   KEGG R07763

6. R07759, EC 1.1.1.-, 1.1.1.211, 1.1.1.330
   H(+) + 3-oxooctadecanoyl-CoA(4-) + NADPH ⇌ 3-hydroxyoctadecanoyl-CoA(4-) + NADP(+)  (intracellular)
   Genes: FTM_0648
   KEGG R07759

7. R07762, EC 2.3.1.179, 2.3.1.199, 2.3.1.41
   CO(2) + 3-Oxostearoyl-[acp] + holo-[acyl-carrier protein] ⇌ carboxyacetyl-[acyl-carrier protein] + palmitoyl-[acyl-carrier protein]  (intracellular)
   Genes: FTM_0646
   KEGG R07762

8. Palmitoyl-CoA hydrolase, EC 3.1.2.2, 3.1.2.22
   H2O + palmitoyl-CoA ⇌ H(+) + palmitate + CoA  (intracellular)
   Genes: FTM_0370 or FTM_1112
   KEGG R01274